alpha-Linolenic acid metabolism in an organism or community that the file does not name
Subsystem of Automatically generated model for Zebrafish-Full-wt - Zebrafish-Full-wt (SimonLammmm/ad-pd-retinoid), a genome-scale metabolic model of an organism or community that the file does not name. It holds 4 reactions.
The model file names no subsystems; reactions are grouped by the subsystem or pathway that their identifiers have in BiGG, VMH, KEGG or MetaCyc, so a group may be only a fragment of its pathway.

- H2O [cytoplasm] + Phosphatidylcholine [cytoplasm] => 2-Lysolecithin [membrane] + Linolenate [membrane]. [cytosol] (EC 3.1.1.4), no gene assigned.
- H2O [cytoplasm] + Phosphatidylcholine [endoplasmic reticulum membrane] => 2-Lysolecithin [membrane] + Linolenate [membrane]. [endoplasmic reticulum membrane] (EC 3.1.1.4), no gene assigned.
- H2O [extracellular space] + Phosphatidylcholine [extracellular space] => 2-Lysolecithin [membrane] + Linolenate [membrane]. [extracellular] (EC 3.1.1.4), no gene assigned.
- H2O [cytoplasm] + Phosphatidylcholine [cytoplasm] => 1-Lysophosphatidylcholine [membrane] + Linolenate [membrane]. [cytosol], no gene assigned.